Glycerophospholipid metabolism in Klebsiella pneumoniae UHKPC81 (part 2 of 2)
Subsystem of AGORA2 Klebsiella pneumoniae UHKPC81, a genome-scale metabolic model of Klebsiella pneumoniae UHKPC81, version 2.01. It holds 213 reactions and 97 genes.
Reactions are grouped by the subsystem they have in other AGORA2 strains.

reaction | equation | compartment | EC | gene rule | PMID
PSSAAI17: anteisoheptadecanoyl-CDPdiacylglycerol-serine O-phosphatidyltransferase | CDP-1,2-dianteisoheptadecanoylglycerol (14-methyl-hexadecanoyl, anteiso-C17) + L-serine → CMP + H+ + Phosphatidylserine (14-methyl-hexadecanoyl, anteiso-C17) | cytoplasm | 2.7.8.8 | HK36_RS18345 | -
PSDAI17: anteisoheptadecanoyl-phosphatidylserine decarboxylase | H+ + Phosphatidylserine (14-methyl-hexadecanoyl, anteiso-C17) → CO2 + Phosphatidylethanolamine (14-methyl-hexadecanoyl, anteiso-C17) | cytoplasm | 4.1.1.65 | HK36_RS22165 | -
G3PATI14: isotetradecanoyl-glycerol-3-phosphate O-acyltransferase | Glycerol 3-phosphate + H+ + fa1coa,Iso-C14:0 CoA Isotetradecanoyl-CoA → 1-isotetradecanoyl-sn-glycerol 3-phosphate (12-methyl-tridecanoyl, iso-C14) + CoA | cytoplasm | 2.3.1.15 | HK36_RS09480 or WP_004144530.1 or (HK36_RS0127050 and HK36_RS09785) | -
ACOAAGPATI14: isotetradecanoyl-1-acylglycerol-3-phosphate O-acyltransferase | 1-isotetradecanoyl-sn-glycerol 3-phosphate (12-methyl-tridecanoyl, iso-C14) + fa1coa,Iso-C14:0 CoA Isotetradecanoyl-CoA → CoA + H+ + 1,2-diisotetradecanoyl-sn-glycerol 3-phosphate (12-methyl-tridecanoyl, iso-C14) | cytoplasm | 2.3.1.51 | HK36_RS09930 or WP_002916826.1 | -
DASYNI14: isotetradecanoyl-phosphatidate cytidylyltransferase | CTP + H+ + 1,2-diisotetradecanoyl-sn-glycerol 3-phosphate (12-methyl-tridecanoyl, iso-C14) → CDP-1,2-diisotetradecanoylglycerol (12-methyl-tridecanoyl, iso-C14) + Diphosphate | cytoplasm | 2.7.7.41 | WP_002889318.1 or HK36_RS21645 | -
PGSAI14: isotetradecanoyl-CDPdiacylglycerolsn-glycerol-3-phosphate 3-phosphatidyltransferase | CDP-1,2-diisotetradecanoylglycerol (12-methyl-tridecanoyl, iso-C14) + Glycerol 3-phosphate → CMP + H+ + Phosphatidylglycerophosphate (12-methyltridecanoyl, iso-C14) | cytoplasm | 2.7.8.5 | HK36_RS18030 or WP_020801902.1 | -
PGPPI14: isotetradecanoyl-Phosphatidylglycerophosphate phosphohydrolase | H2O + Phosphatidylglycerophosphate (12-methyltridecanoyl, iso-C14) → Phosphatidylglycerol (12-methyltridecanoyl, iso-C14) + phosphate | cytoplasm | 3.1.3.27 | WP_004177266.1 or HK36_RS06295 or HK36_RS08670 or WP_002901779.1 | -
PSSAI14: isotetradecanoyl-CDPdiacylglycerol-serine O-phosphatidyltransferase | CDP-1,2-diisotetradecanoylglycerol (12-methyl-tridecanoyl, iso-C14) + L-serine → CMP + H+ + Phosphatidylserine (12-methyl-tridecanoyl, iso-C14) | cytoplasm | 2.7.8.8 | HK36_RS18345 | -
PSDI14: isotetradecanoyl-phosphatidylserine decarboxylase | H+ + Phosphatidylserine (12-methyl-tridecanoyl, iso-C14) → CO2 + Phosphatidylethanolamine (12-methyl-tridecanoyl, iso-C14) | cytoplasm | 4.1.1.65 | HK36_RS22165 | -
G3PATI15: isopentadecanoyl-glycerol-3-phosphate O-acyltransferase | Glycerol 3-phosphate + H+ + fa3coa,Iso-C15:0 CoA Isopentadecanoyl-CoA → 1-isopentadecanoyl-sn-glycerol 3-phosphate (13-methyl-tetradecanoyl, iso-C15) + CoA | cytoplasm | 2.3.1.15 | WP_004144530.1 or HK36_RS09480 or (HK36_RS0127050 and HK36_RS09785) | -
ACOAAGPATI15: isopentadecanoyl-1-acylglycerol-3-phosphate O-acyltransferase | 1-isopentadecanoyl-sn-glycerol 3-phosphate (13-methyl-tetradecanoyl, iso-C15) + fa3coa,Iso-C15:0 CoA Isopentadecanoyl-CoA → CoA + H+ + 1,2-diisopentadecanoyl-sn-glycerol 3-phosphate (13-methyl-tetradecanoyl, iso-C15) | cytoplasm | 2.3.1.51 | WP_002916826.1 or HK36_RS09930 | -
DASYNI15: isopentadecanoyl-phosphatidate cytidylyltransferase | CTP + H+ + 1,2-diisopentadecanoyl-sn-glycerol 3-phosphate (13-methyl-tetradecanoyl, iso-C15) → CDP-1,2-diisopentadecanoylglycerol (13-methyl-tetradecanoyl, iso-C15) + Diphosphate | cytoplasm | 2.7.7.41 | WP_002889318.1 or HK36_RS21645 | -
PGSAI15: isopentadecanoyl-CDPdiacylglycerolsn-glycerol-3-phosphate 3-phosphatidyltransferase | CDP-1,2-diisopentadecanoylglycerol (13-methyl-tetradecanoyl, iso-C15) + Glycerol 3-phosphate → CMP + H+ + Phosphatidylglycerophosphate (13-methyltetradecanoyl, iso-C15) | cytoplasm | 2.7.8.5 | WP_020801902.1 or HK36_RS18030 | -
PGPPI15: isopentadecanoyl-Phosphatidylglycerophosphate phosphohydrolase | H2O + Phosphatidylglycerophosphate (13-methyltetradecanoyl, iso-C15) → Phosphatidylglycerol (13-methyltetradecanoyl, iso-C15) + phosphate | cytoplasm | 3.1.3.27 | WP_004177266.1 or HK36_RS06295 or HK36_RS08670 or WP_002901779.1 | -
PSSAI15: isopentadecanoyl-CDPdiacylglycerol-serine O-phosphatidyltransferase | CDP-1,2-diisopentadecanoylglycerol (13-methyl-tetradecanoyl, iso-C15) + L-serine → CMP + H+ + Phosphatidylserine (13-methyl-tetradecanoyl, iso-C15) | cytoplasm | 2.7.8.8 | HK36_RS18345 | -
PSDI15: isopentadecanoyl-phosphatidylserine decarboxylase | H+ + Phosphatidylserine (13-methyl-tetradecanoyl, iso-C15) → CO2 + Phosphatidylethanolamine (13-methyl-tetradecanoyl, iso-C15) | cytoplasm | 4.1.1.65 | HK36_RS22165 | -
G3PATI16: isohexadecanoyl-glycerol-3-phosphate O-acyltransferase | Glycerol 3-phosphate + H+ + fa6coa,Iso-C16:0 CoA Isohexadecanoyl-CoA → 1-isohexadecanoyl-sn-glycerol 3-phosphate (14-methyl-pentadecanoyl, iso-C16) + CoA | cytoplasm | 2.3.1.15 | HK36_RS09480 or WP_004144530.1 or (HK36_RS0127050 and HK36_RS09785) | -
ACOAAGPATI16: isohexadecanoyl-1-acylglycerol-3-phosphate O-acyltransferase | 1-isohexadecanoyl-sn-glycerol 3-phosphate (14-methyl-pentadecanoyl, iso-C16) + fa6coa,Iso-C16:0 CoA Isohexadecanoyl-CoA → CoA + H+ + 1,2-diisohexadecanoyl-sn-glycerol 3-phosphate (14-methyl-pentadecanoyl, iso-C16) | cytoplasm | 2.3.1.51 | HK36_RS09930 or WP_002916826.1 | -
DASYNI16: isohexadecanoyl-phosphatidate cytidylyltransferase | CTP + H+ + 1,2-diisohexadecanoyl-sn-glycerol 3-phosphate (14-methyl-pentadecanoyl, iso-C16) → CDP-1,2-diisohexadecanoylglycerol (14-methyl-pentadecanoyl, iso-C16) + Diphosphate | cytoplasm | 2.7.7.41 | WP_002889318.1 or HK36_RS21645 | -
PGSAI16: isohexadecanoyl-CDPdiacylglycerolsn-glycerol-3-phosphate 3-phosphatidyltransferase | CDP-1,2-diisohexadecanoylglycerol (14-methyl-pentadecanoyl, iso-C16) + Glycerol 3-phosphate → CMP + H+ + Phosphatidylglycerophosphate (14-methylpentadecanoyl, iso-C16) | cytoplasm | 2.7.8.5 | WP_020801902.1 or HK36_RS18030 | -
PGPPI16: isohexadecanoyl-Phosphatidylglycerophosphate phosphohydrolase | H2O + Phosphatidylglycerophosphate (14-methylpentadecanoyl, iso-C16) → Phosphatidylglycerol (14-methylpentadecanoyl, iso-C16) + phosphate | cytoplasm | 3.1.3.27 | HK36_RS06295 or WP_004177266.1 or HK36_RS08670 or WP_002901779.1 | -
PSSAI16: isohexadecanoyl-CDPdiacylglycerol-serine O-phosphatidyltransferase | CDP-1,2-diisohexadecanoylglycerol (14-methyl-pentadecanoyl, iso-C16) + L-serine → CMP + H+ + Phosphatidylserine (14-methyl-pentadecanoyl, iso-C16) | cytoplasm | 2.7.8.8 | HK36_RS18345 | -
PSDI16: isohexadecanoyl-phosphatidylserine decarboxylase | H+ + Phosphatidylserine (14-methyl-pentadecanoyl, iso-C16) → CO2 + Phosphatidylethanolamine (14-methyl-pentadecanoyl, iso-C16) | cytoplasm | 4.1.1.65 | HK36_RS22165 | -
G3PATI17: isoheptadecanoyl-glycerol-3-phosphate O-acyltransferase | Glycerol 3-phosphate + fa11coa, Iso-C17:0 CoA Isoheptadecanoyl-CoA → 1-isoheptadecanoyl-sn-glycerol 3-phosphate (15-methyl-hexadecanoyl, iso-C17) + CoA | cytoplasm | 2.3.1.15 | WP_004144530.1 or HK36_RS09480 or (HK36_RS0127050 and HK36_RS09785) | -
ACOAAGPATI17: isoheptadecanoyl-1-acylglycerol-3-phosphate O-acyltransferase | 1-isoheptadecanoyl-sn-glycerol 3-phosphate (15-methyl-hexadecanoyl, iso-C17) + fa11coa, Iso-C17:0 CoA Isoheptadecanoyl-CoA → CoA + 1,2-diisoheptadecanoyl-sn-glycerol 3-phosphate (15-methyl-hexadecanoyl, iso-C17) | cytoplasm | 2.3.1.51 | HK36_RS09930 or WP_002916826.1 | -
DASYNI17: isoheptadecanoyl-phosphatidate cytidylyltransferase | CTP + H+ + 1,2-diisoheptadecanoyl-sn-glycerol 3-phosphate (15-methyl-hexadecanoyl, iso-C17) → CDP-1,2-diisoheptadecanoylglycerol (15-methyl-hexadecanoyl, iso-C17) + Diphosphate | cytoplasm | 2.7.7.41 | HK36_RS21645 or WP_002889318.1 | -
PGSAI17: isoheptadecanoyl-CDPdiacylglycerolsn-glycerol-3-phosphate 3-phosphatidyltransferase | CDP-1,2-diisoheptadecanoylglycerol (15-methyl-hexadecanoyl, iso-C17) + Glycerol 3-phosphate → CMP + H+ + Phosphatidylglycerophosphate (15-methyl-hexadecanoyl, iso-C17) | cytoplasm | 2.7.8.5 | HK36_RS18030 or WP_020801902.1 | -
PGPPI17: isoheptadecanoyl-Phosphatidylglycerophosphate phosphohydrolase | H2O + Phosphatidylglycerophosphate (15-methyl-hexadecanoyl, iso-C17) → Phosphatidylglycerol (15-methyl-hexadecanoyl, iso-C17) + phosphate | cytoplasm | 3.1.3.27 | HK36_RS06295 or WP_004177266.1 or HK36_RS08670 or WP_002901779.1 | -
PSSAI17: isoheptadecanoyl-CDPdiacylglycerol-serine O-phosphatidyltransferase | CDP-1,2-diisoheptadecanoylglycerol (15-methyl-hexadecanoyl, iso-C17) + L-serine → CMP + H+ + Phosphatidylserine (15-methyl-hexadecanoyl, iso-C17) | cytoplasm | 2.7.8.8 | HK36_RS18345 | -
PSDI17: isoheptadecanoyl-phosphatidylserine decarboxylase | H+ + Phosphatidylserine (15-methyl-hexadecanoyl, iso-C17) → CO2 + Phosphatidylethanolamine (15-methyl-hexadecanoyl, iso-C17) | cytoplasm | 4.1.1.65 | HK36_RS22165 | -
G3PD2: glycerol-3-phosphate dehydrogenase (NADP) | Glycerol 3-phosphate + NADP+ → Dihydroxyacetone phosphate + H+ + NADPH | cytoplasm | 1.1.1.94 | HK36_RS16475 or HK36_RS16475 | -
G3PD5: glycerol-3-phosphate dehydrogenase (ubiquinone-8) | Glycerol 3-phosphate + Ubiquinone-8 → Dihydroxyacetone phosphate + Ubiquinol-8 | cytoplasm | 1.1.99.5 | WP_002920554.1 | -
G3PD6: glycerol-3-phosphate dehydrogenase (menaquinone-8) | Glycerol 3-phosphate + Menaquinone 8 → Dihydroxyacetone phosphate + Menaquinol 8 | cytoplasm | 1.1.99.5 | HK36_RS07985 or ((HK36_RS13360 or WP_004899550.1) and HK36_RS13365) | -
G3PD7: glycerol-3-phosphate dehydrogenase (demethylmenaquinone-8) | 2-Demethylmenaquinone 8 + Glycerol 3-phosphate → 2-Demethylmenaquinol 8 + Dihydroxyacetone phosphate | cytoplasm | 1.1.99.5 | HK36_RS07985 or (HK36_RS13365 and (WP_004899550.1 or HK36_RS13360)) | -
G3PD8i: glycerol 3 phosphate dehydrogenase FAD irreversible | FAD + Glycerol 3-phosphate → Dihydroxyacetone phosphate + FADH2 | cytoplasm | - | HK36_RS13360 or WP_004899550.1 or HK36_RS07985 or HK36_RS13365 or WP_002920554.1 | -
GPDGPH: Glycerophosphodiester glycerophosphohydrolase | Glycerophosphodiester + H2O ⇌ Glycerol 3-phosphate + H+ + alcohol | cytoplasm | - | WP_020802188.1 or WP_020802327.1 | -
PSSA140: Phosphatidylserine syntase (n-C14:0) | CDP-1,2-ditetradecanoylglycerol + L-serine → CMP + H+ + phosphatidylserine (ditetradecanoyl, n-C14:0) | cytoplasm | 2.7.8.8 | HK36_RS18345 | -
PSD140: Phosphatidylserine decarboxylase (n-C14:0) | H+ + phosphatidylserine (ditetradecanoyl, n-C14:0) → CO2 + phosphatidylethanolamine (ditetradecanoyl, n-C14:0) | cytoplasm | 4.1.1.65 | HK36_RS22165 | -
ALAAH: N-Acyl-L-amino-acid amidohydrolase | N-Acyl-L-amino acid + H2O ⇌ R total + H+ + L-2-Amino acid | cytoplasm | - | WP_002913766.1 | -
CHCOAL: 6-carboxyhexanoate-CoA ligase | ATP + CoA + Pimelate → AMP + Pimeloyl-CoA + Diphosphate | cytoplasm | 6.2.1.14 | - | -
CHLPCTD: Choline Phosphate Cytididyltransferase | choline phosphate(1-) + CTP + H+ → CDPcholine + Diphosphate | cytoplasm | 2.7.7.15 | WP_071526609.1 | -
AAGPT: 1-Alkyl-2-acylglycerol: choline phosphotransferase | 1-alkyl 2-acylglycerol + CDPcholine ⇌ 1-alkyl 2-acylglycerol 3-phosphocholine + CMP + H2O + H+ | cytoplasm | - | WP_017879935.1 | -
CDPCCPT: CDP-choline:1-alkyl-2-acetylglycerol cholinephosphotransferase | 1-Alkyl-2-acetyl-sn-glycerol + CDPcholine ⇌ 2-Acetyl-1-alkyl-sn-glycero-3-phosphocholine + CMP + H+ | cytoplasm | - | WP_017879935.1 | -
CPCTDTX: Choline-Phosphate Cytidylyltransferase | CTP + H+ + N-Trimethyl-2-aminoethylphosphonate → CMP-N-trimethyl-2-aminoethylphosphonate + Diphosphate | cytoplasm | 2.7.7.15 | WP_071526609.1 | -
DAGK120: diacylglycerol kinase (n-C12:0) | 1,2-Diacyl-sn-glycerol (didodecanoyl, n-C12:0) + ATP → ADP + H+ + 1,2-didodecanoyl-sn-glycerol 3-phosphate | cytoplasm | 2.7.1.107 | WP_002884819.1 or HK36_RS09485 | -
DAGK140: diacylglycerol kinase (n-C14:0) | 1,2-Diacyl-sn-glycerol (ditetradecanoyl, n-C14:0) + ATP → ADP + H+ + 1,2-ditetradecanoyl-sn-glycerol 3-phosphate | cytoplasm | 2.7.1.107 | HK36_RS09485 or WP_002884819.1 | -
DAGK141: diacylglycerol kinase (n-C14:1) | 1,2-Diacyl-sn-glycerol (ditetradec-7-enoyl, n-C14:1) + ATP → ADP + H+ + 1,2-ditetradec-7-enoyl-sn-glycerol 3-phosphate | cytoplasm | 2.7.1.107 | HK36_RS09485 or WP_002884819.1 | -
DAGK160: diacylglycerol kinase (n-C16:0) | 1,2-Diacyl-sn-glycerol (dihexadecanoyl, n-C16:0) + ATP → ADP + H+ + 1,2-dihexadecanoyl-sn-glycerol 3-phosphate | cytoplasm | 2.7.1.107 | HK36_RS09485 or WP_002884819.1 | -
DAGK161: diacylglycerol kinase (n-C16:1) | 1,2-Diacyl-sn-glycerol (dihexadec-9-enoyl, n-C16:1) + ATP → ADP + H+ + 1,2-dihexadec-9-enoyl-sn-glycerol 3-phosphate | cytoplasm | 2.7.1.107 | HK36_RS09485 or WP_002884819.1 | -
DAGK180: diacylglycerol kinase (n-C18:0) | 1,2-Diacyl-sn-glycerol (dioctadecanoyl, n-C18:0) + ATP → ADP + H+ + 1,2-dioctadecanoyl-sn-glycerol 3-phosphate | cytoplasm | 2.7.1.107 | WP_002884819.1 or HK36_RS09485 | -
DAGK181: diacylglycerol kinase (n-C18:1) | 1,2-Diacyl-sn-glycerol (dioctadec-11-enoyl, n-C18:1) + ATP → ADP + H+ + 1,2-dioctadec-11-enoyl-sn-glycerol 3-phosphate | cytoplasm | 2.7.1.107 | HK36_RS09485 or WP_002884819.1 | -
EPCTX: Ethanolamine-Phosphate Cytidylyltransferase | (2-Aminoethyl)phosphonate + CTP + H+ → CMP-2-aminoethylphosphonate + Diphosphate | cytoplasm | 2.7.7.14 | HK36_RS12955 | -
GCPGPH: Glycerol 1,2-cyclic phosphate 2-glycerophosphohydrolase | Glycerol 1,2-cyclic phosphate + H2O ⇌ DL-Glyceryl 1-phosphate | cytoplasm | - | WP_020802188.1 or WP_020802327.1 | -
GPDDA1: Glycerophosphodiester Phosphodiesterase (Glycerophosphocholine) | sn-Glycero-3-phosphocholine + H2O → Choline + Glycerol 3-phosphate + H+ | cytoplasm | 3.1.4.2, 3.1.4.46 | WP_016531888.1 or HK36_RS07285 or HK36_RS11020 or WP_002889724.1 or HK36_RS07900 or HK36_RS13375 or WP_020802188.1 or WP_020802327.1 | -
CHOLDH: Choline dehydrogenase (NADP) | Choline + NADP+ ⇌ betaine aldehyde + H+ + NADPH | cytoplasm | - | WP_032447607.1 or WP_020802366.1 or HK36_RS13925 or WP_020802428.1 or HK36_RS05295 or WP_020802314.1 or HK36_RS05050 or WP_004178400.1 or HK36_RS09285 or HK36_RS16900 or HK36_RS00310 or HK36_RS23415 or WP_004151164.1 or WP_020801964.1 | -
HMR_0634: Phosphatidylcholine:Sterol O-Acyltransferase | cholesterol + Phosphatidylcholine → lysophosphatidylcholine + cholesterol ester | cytoplasm | 2.3.1.43 | WP_020802648.1 or HK36_RS05350 | -
LPCHOL23AM: Lysolecithin 2,3-acylmutase | 2-Acyl-Sn-Glycero-3-Phosphocholine ⇌ lysophosphatidylcholine | cytoplasm | - | WP_002918370.1 or HK36_RS15580 | -
IAHDGK: anteisoheptadecanoyl-Diacylglycerol kinase | 1,2-Dianteisoheptadecanoyl-sn-glycerol + ATP → ADP + H+ + 1,2-dianteisoheptadecanoyl-sn-glycerol 3-phosphate (14-methyl-hexadecanoyl, anteiso-C17) | cytoplasm | 2.7.1.107 | HK36_RS09485 or WP_002884819.1 | -
IAPDGK: anteisopentadecanoyl-Diacylglycerol kinase | 1,2-Dianteisopentadecanoyl-sn-glycerol + ATP → ADP + H+ + 1,2-dianteisopentadecanoyl-sn-glycerol 3-phosphate (12-methyl-tetradecanoyl, anteiso-C15) | cytoplasm | 2.7.1.107 | WP_002884819.1 or HK36_RS09485 | -
IHDGK: isoheptadecanoyl-Diacylglycerol kinase | 1,2-Diisoheptadecanoyl-sn-glycerol + ATP → ADP + H+ + 1,2-diisoheptadecanoyl-sn-glycerol 3-phosphate (15-methyl-hexadecanoyl, iso-C17) | cytoplasm | 2.7.1.107 | HK36_RS09485 or WP_002884819.1 | -
IHXDGK: isohexadecanoyl-Diacylglycerol kinase | 1,2-Diisohexadecanoyl-sn-glycerol + ATP → ADP + H+ + 1,2-diisohexadecanoyl-sn-glycerol 3-phosphate (14-methyl-pentadecanoyl, iso-C16) | cytoplasm | 2.7.1.107 | HK36_RS09485 or WP_002884819.1 | -
IPDGK: isopentadecanoyl-Diacylglycerol kinase | 1,2-Diisopentadecanoyl-sn-glycerol + ATP → ADP + H+ + 1,2-diisopentadecanoyl-sn-glycerol 3-phosphate (13-methyl-tetradecanoyl, iso-C15) | cytoplasm | 2.7.1.107 | HK36_RS09485 or WP_002884819.1 | -
ITDGK: isotetradecanoyl-Diacylglycerol kinase | 1,2-Diisotetradecanoyl-sn-glycerol + ATP → ADP + H+ + 1,2-diisotetradecanoyl-sn-glycerol 3-phosphate (12-methyl-tridecanoyl, iso-C14) | cytoplasm | 2.7.1.107 | HK36_RS09485 or WP_002884819.1 | -
LPLIPAL1E120: Lysophospholipase L1 (2-acylglycerophosphoethanolamine, n-C12:0) | 1-Acyl-sn-glycero-3-phosphoethanolamine (n-C12:0) + H2O → laurate + sn-Glycero-3-phosphoethanolamine + H+ | cytoplasm | 3.1.1.5 | HK36_RS19870 or WP_002883412.1 | -
GPDDA2: Glycerophosphodiester phosphodiesterase (Glycerophosphoethanolamine) | sn-Glycero-3-phosphoethanolamine + H2O → Ethanolamine + Glycerol 3-phosphate + H+ | cytoplasm | 3.1.4.46 | WP_002889724.1 or HK36_RS11020 or HK36_RS07900 or WP_016531888.1 or HK36_RS07285 or HK36_RS13375 or WP_020802188.1 or WP_020802327.1 | -
LPLIPAL1E140: Lysophospholipase L1 (2-acylglycerophosphoethanolamine, n-C14:0) | 1-Acyl-sn-glycero-3-phosphoethanolamine (n-C14:0) + H2O → sn-Glycero-3-phosphoethanolamine + H+ + tetradecanoate (n-C14:0) | cytoplasm | 3.1.1.5 | HK36_RS19870 or WP_002883412.1 | -
LPLIPAL1E141: Lysophospholipase L1 (2-acylglycerophosphoethanolamine, n-C14:1) | 1-Acyl-sn-glycero-3-phosphoethanolamine (n-C14:1) + H2O → sn-Glycero-3-phosphoethanolamine + H+ + tetradecenoate (n-C14:1) | cytoplasm | 3.1.1.5 | HK36_RS19870 or WP_002883412.1 | -
LPLIPAL1E160: Lysophospholipase L1 (2-acylglycerophosphoethanolamine, n-C16:0) | 1-Acyl-sn-glycero-3-phosphoethanolamine (n-C16:0) + H2O → sn-Glycero-3-phosphoethanolamine + H+ + Hexadecanoate (n-C16:0) | cytoplasm | 3.1.1.5 | WP_002883412.1 or HK36_RS19870 | -
LPLIPAL1E161: Lysophospholipase L1 (2-acylglycerophosphoethanolamine, n-C16:1) | 1-Acyl-sn-glycero-3-phosphoethanolamine (n-C16:1) + H2O → sn-Glycero-3-phosphoethanolamine + H+ + Hexadecenoate (n-C16:1) | cytoplasm | 3.1.1.5 | WP_002883412.1 or HK36_RS19870 | -
LPLIPAL1E180: Lysophospholipase L1 (2-acylglycerophosphoethanolamine, n-C18:0) | 1-Acyl-sn-glycero-3-phosphoethanolamine (n-C18:0) + H2O → sn-Glycero-3-phosphoethanolamine + H+ + octadecanoate (n-C18:0) | cytoplasm | 3.1.1.5 | HK36_RS19870 or WP_002883412.1 | -
LPLIPAL1E181: Lysophospholipase L1 (2-acylglycerophosphoethanolamine, n-C18:1) | 1-Acyl-sn-glycero-3-phosphoethanolamine (n-C18:1) + H2O → sn-Glycero-3-phosphoethanolamine + H+ + octadecenoate (n-C18:1) | cytoplasm | 3.1.1.5 | WP_002883412.1 or HK36_RS19870 | -
LPLIPAL1G120: Lysophospholipase L1 (2-acylglycerophosphoglycerol, n-C12:0) | 1-Acyl-sn-glycero-3-phosphoglycerol (n-C12:0) + H2O → laurate + Glycerophosphoglycerol + H+ | cytoplasm | 3.1.1.5 | HK36_RS19870 or WP_002883412.1 | -
GPDDA4: Glycerophosphodiester phosphodiesterase (Glycerophosphoglycerol) | Glycerophosphoglycerol + H2O → Glycerol 3-phosphate + Glycerol + H+ | cytoplasm | 3.1.4.46 | HK36_RS07285 or WP_016531888.1 or HK36_RS07900 or HK36_RS11020 or WP_002889724.1 or HK36_RS13375 | -
LPLIPAL1G140: Lysophospholipase L1 (2-acylglycerophosphoglycerol, n-C14:0) | 1-Acyl-sn-glycero-3-phosphoglycerol (n-C14:0) + H2O → Glycerophosphoglycerol + H+ + tetradecanoate (n-C14:0) | cytoplasm | 3.1.1.5 | WP_002883412.1 or HK36_RS19870 | -
LPLIPAL1G141: Lysophospholipase L1 (2-acylglycerophosphoglycerol, n-C14:1) | 1-Acyl-sn-glycero-3-phosphoglycerol (n-C14:1) + H2O → Glycerophosphoglycerol + H+ + tetradecenoate (n-C14:1) | cytoplasm | 3.1.1.5 | HK36_RS19870 or WP_002883412.1 | -
LPLIPAL1G160: Lysophospholipase L1 (2-acylglycerophosphoglycerol, n-C16:0) | 1-Acyl-sn-glycero-3-phosphoglycerol (n-C16:0) + H2O → Glycerophosphoglycerol + H+ + Hexadecanoate (n-C16:0) | cytoplasm | 3.1.1.5 | HK36_RS19870 or WP_002883412.1 | -
LPLIPAL1G161: Lysophospholipase L1 (2-acylglycerophosphoglycerol, n-C16:1) | 1-Acyl-sn-glycero-3-phosphoglycerol (n-C16:1) + H2O → Glycerophosphoglycerol + H+ + Hexadecenoate (n-C16:1) | cytoplasm | 3.1.1.5 | HK36_RS19870 or WP_002883412.1 | -
LPLIPAL1G180: Lysophospholipase L1 (2-acylglycerophosphoglycerol, n-C18:0) | 1-Acyl-sn-glycero-3-phosphoglycerol (n-C18:0) + H2O → Glycerophosphoglycerol + H+ + octadecanoate (n-C18:0) | cytoplasm | 3.1.1.5 | WP_002883412.1 or HK36_RS19870 | -
LPLIPAL1G181: Lysophospholipase L1 (2-acylglycerophosphoglycerol, n-C18:1) | 1-Acyl-sn-glycero-3-phosphoglycerol (n-C18:1) + H2O → Glycerophosphoglycerol + H+ + octadecenoate (n-C18:1) | cytoplasm | 3.1.1.5 | HK36_RS19870 or WP_002883412.1 | -
LPLIPAL2A120: Lysophospholipase L2 (2-acylglycerophosphotidate, n-C12:0) | 2-dodecanoyl-sn-glycerol 3-phosphate + H2O → laurate + Glycerol 3-phosphate + 2 H+ | cytoplasm | 3.1.1.5 | HK36_RS19870 or WP_002883412.1 | -
LPLIPAL2A140: Lysophospholipase L2 (2-acylglycerophosphotidate, n-C14:0) | 2-tetradecanoyl-sn-glycerol 3-phosphate + H2O → Glycerol 3-phosphate + 2 H+ + tetradecanoate (n-C14:0) | cytoplasm | 3.1.1.5 | WP_002883412.1 or HK36_RS19870 | -
LPLIPAL2A141: Lysophospholipase L2 (2-acylglycerophosphotidate, n-C14:1) | 2-tetradec-7-enoyl-sn-glycerol 3-phosphate + H2O → Glycerol 3-phosphate + 2 H+ + tetradecenoate (n-C14:1) | cytoplasm | 3.1.1.5 | HK36_RS19870 or WP_002883412.1 | -
LPLIPAL2A160: Lysophospholipase L2 (2-acylglycerophosphotidate, n-C16:0) | 2-hexadecanoyl-sn-glycerol 3-phosphate + H2O → Glycerol 3-phosphate + 2 H+ + Hexadecanoate (n-C16:0) | cytoplasm | 3.1.1.5 | WP_002883412.1 or HK36_RS19870 | -
LPLIPAL2A161: Lysophospholipase L2 (2-acylglycerophosphotidate, n-C16:1) | 2-hexadec-9-enoyl-sn-glycerol 3-phosphate + H2O → Glycerol 3-phosphate + 2 H+ + Hexadecenoate (n-C16:1) | cytoplasm | 3.1.1.5 | WP_002883412.1 or HK36_RS19870 | -
LPLIPAL2A180: Lysophospholipase L2 (2-acylglycerophosphotidate, n-C18:0) | 2-octadecanoyl-sn-glycerol 3-phosphate + H2O → Glycerol 3-phosphate + 2 H+ + octadecanoate (n-C18:0) | cytoplasm | 3.1.1.5 | WP_002883412.1 or HK36_RS19870 | -
LPLIPAL2A181: Lysophospholipase L2 (2-acylglycerophosphotidate, n-C18:1) | 2-octadec-11-enoyl-sn-glycerol 3-phosphate + H2O → Glycerol 3-phosphate + 2 H+ + octadecenoate (n-C18:1) | cytoplasm | 3.1.1.5 | HK36_RS19870 or WP_002883412.1 | -
LPLIPAL2E120: Lysophospholipase L2 (2-acylglycerophosphoethanolamine, n-C12:0) | 2-Acyl-sn-glycero-3-phosphoethanolamine (n-C12:0) + H2O → laurate + sn-Glycero-3-phosphoethanolamine + H+ | cytoplasm | 3.1.1.5 | HK36_RS19870 or WP_002883412.1 | -
LPLIPAL2E140: Lysophospholipase L2 (2-acylglycerophosphoethanolamine, n-C14:0) | 2-Acyl-sn-glycero-3-phosphoethanolamine (n-C14:0) + H2O → sn-Glycero-3-phosphoethanolamine + H+ + tetradecanoate (n-C14:0) | cytoplasm | 3.1.1.5 | HK36_RS19870 or WP_002883412.1 | -
LPLIPAL2E141: Lysophospholipase L2 (2-acylglycerophosphoethanolamine, n-C14:1) | 2-Acyl-sn-glycero-3-phosphoethanolamine (n-C14:1) + H2O → sn-Glycero-3-phosphoethanolamine + H+ + tetradecenoate (n-C14:1) | cytoplasm | 3.1.1.5 | HK36_RS19870 or WP_002883412.1 | -
LPLIPAL2E160: Lysophospholipase L2 (2-acylglycerophosphoethanolamine, n-C16:0) | 2-Acyl-sn-glycero-3-phosphoethanolamine (n-C16:0) + H2O → sn-Glycero-3-phosphoethanolamine + H+ + Hexadecanoate (n-C16:0) | cytoplasm | 3.1.1.5 | WP_002883412.1 or HK36_RS19870 | -
LPLIPAL2E161: Lysophospholipase L2 (2-acylglycerophosphoethanolamine, n-C16:1) | 2-Acyl-sn-glycero-3-phosphoethanolamine (n-C16:1) + H2O → sn-Glycero-3-phosphoethanolamine + H+ + Hexadecenoate (n-C16:1) | cytoplasm | 3.1.1.5 | HK36_RS19870 or WP_002883412.1 | -
LPLIPAL2E180: Lysophospholipase L2 (2-acylglycerophosphoethanolamine, n-C18:0) | 2-Acyl-sn-glycero-3-phosphoethanolamine (n-C18:0) + H2O → sn-Glycero-3-phosphoethanolamine + H+ + octadecanoate (n-C18:0) | cytoplasm | 3.1.1.5 | HK36_RS19870 or WP_002883412.1 | -
LPLIPAL2E181: Lysophospholipase L2 (2-acylglycerophosphoethanolamine, n-C18:1) | 2-Acyl-sn-glycero-3-phosphoethanolamine (n-C18:1) + H2O → sn-Glycero-3-phosphoethanolamine + H+ + octadecenoate (n-C18:1) | cytoplasm | 3.1.1.5 | HK36_RS19870 or WP_002883412.1 | -
LPLIPAL2G120: Lysophospholipase L2 (2-acylglycerophosphoglycerol, n-C12:0) | 2-Acyl-sn-glycero-3-phosphoglycerol (n-C12:0) + H2O → laurate + Glycerophosphoglycerol + H+ | cytoplasm | 3.1.1.5 | WP_002883412.1 or HK36_RS19870 | -
LPLIPAL2G140: Lysophospholipase L2 (2-acylglycerophosphoglycerol, n-C14:0) | 2-Acyl-sn-glycero-3-phosphoglycerol (n-C14:0) + H2O → Glycerophosphoglycerol + H+ + tetradecanoate (n-C14:0) | cytoplasm | 3.1.1.5 | HK36_RS19870 or WP_002883412.1 | -
LPLIPAL2G141: Lysophospholipase L2 (2-acylglycerophosphoglycerol, n-C14:1) | 2-Acyl-sn-glycero-3-phosphoglycerol (n-C14:1) + H2O → Glycerophosphoglycerol + H+ + tetradecenoate (n-C14:1) | cytoplasm | 3.1.1.5 | HK36_RS19870 or WP_002883412.1 | -
LPLIPAL2G160: Lysophospholipase L2 (2-acylglycerophosphoglycerol, n-C16:0) | 2-Acyl-sn-glycero-3-phosphoglycerol (n-C16:0) + H2O → Glycerophosphoglycerol + H+ + Hexadecanoate (n-C16:0) | cytoplasm | 3.1.1.5 | WP_002883412.1 or HK36_RS19870 | -
LPLIPAL2G161: Lysophospholipase L2 (2-acylglycerophosphoglycerol, n-C16:1) | 2-Acyl-sn-glycero-3-phosphoglycerol (n-C16:1) + H2O → Glycerophosphoglycerol + H+ + Hexadecenoate (n-C16:1) | cytoplasm | 3.1.1.5 | HK36_RS19870 or WP_002883412.1 | -
LPLIPAL2G180: Lysophospholipase L2 (2-acylglycerophosphoglycerol, n-C18:0) | 2-Acyl-sn-glycero-3-phosphoglycerol (n-C18:0) + H2O → Glycerophosphoglycerol + H+ + octadecanoate (n-C18:0) | cytoplasm | 3.1.1.5 | HK36_RS19870 or WP_002883412.1 | -
LPLIPAL2G181: Lysophospholipase L2 (2-acylglycerophosphoglycerol, n-C18:1) | 2-Acyl-sn-glycero-3-phosphoglycerol (n-C18:1) + H2O → Glycerophosphoglycerol + H+ + octadecenoate (n-C18:1) | cytoplasm | 3.1.1.5 | WP_002883412.1 or HK36_RS19870 | -
SERPEAPH: Serine-phosphoethanolamine ethanolaminephosphohydrolase | H2O + Serine phosphoethanolamine ⇌ O-phosphonatoethanaminium(1-) + H+ + L-serine | cytoplasm | - | HK36_RS09880 or HK36_RS05065 | -
PETHCT: Phosphoethanolamine Cytidyltransferase | CTP + O-phosphonatoethanaminium(1-) + H+ → CDP-ethanolamine(1-) + Diphosphate | cytoplasm | 2.7.7.14 | HK36_RS12955 | -
AGLPET: Alkyl Acylglycerol Phosphoethanolamine Transferase | 1-alkyl 2-acylglycerol + CDP-ethanolamine(1-) + H+ → 1-alkyl 2-acylglycerol 3-phosphoethanolamine + CMP + H2O | cytoplasm | - | HK36_RS02750 or WP_002888562.1 | -
r0480: S-Adenosyl-L-Methionine:Ethanolamine-Phosphate N-Methyltransferase | S-Adenosyl-L-methionine + O-phosphonatoethanaminium(1-) ⇌ N-methylethanolaminium phosphate(1-) + S-Adenosyl-L-homocysteine + H+ | cytoplasm | 2.1.1.103 | WP_004150429.1 | -
MEAPCT: CTP:N-methylethanolamine-phosphate cytidylyltransferase | N-methylethanolaminium phosphate(1-) + CTP + H+ ⇌ CDP-N-methylethanolamine + Diphosphate | cytoplasm | - | WP_020801752.1 or HK36_RS21195 | -